One subsystem of Path2Models BMID000000140847, a genome-scale metabolic model of Chlamydophila felis (strain Fe/C-56): 1 reaction and 2 genes.
The model assigns no subsystems; reactions are grouped by the KEGG pathway of their KEGG reaction, so a group may be only a fragment of its pathway. Arrows are two-way because the pipeline did not curate directions.

- D-xylulose 5-phosphate(2-) <=> D-ribulose 5-phosphate(2-) in the intracellular. D-Ribulose-5-phosphate 3-epimerase (EC 5.1.3.1), encoded by CF0457 or MetaCyc_GJCG_477_MONOMER.

Subsystem: Pentose and glucuronate interconversions